# Homologous recombination - Bordetella bronchiseptica RB50
KEGG pathway bbr03440
Organism: Bordetella bronchiseptica RB50 (Prokaryotes > Bacteria > Betaproteobacteria > Bordetella)
Projected from a reference pathway through KEGG orthologs, so not all of it need apply to this organism.
Class: Genetic Information Processing > Replication and repair

Genes
  recJ (BB2296): single-stranded-DNA-specific exonuclease [K07462; EC 3.1.-.-]
  ssb (BB0077): single-strand binding protein [K03111]
  BB3744: hypothetical protein [K03584]
  recR (BB1440): recombination protein RecR [K06187]
  recA (BB2076): RecA protein [K03553]
  polA (BB3239): DNA polymerase I [K02335; EC 2.7.7.7]
  ruvA (BB4003): holliday junction DNA helicase [K03550]
  ruvB (BB4006): holliday junction DNA helicase [K03551; EC 5.6.2.4]
  ruvC (BB4002): crossover junction endodeoxyribonuclease [K01159; EC 3.1.21.10]
  recG (BB2939): ATP-dependent DNA helicase [K03655; EC 5.6.2.4]
  dnaE (BB3401): DNA polymerase III alpha subunit [K02337; EC 2.7.7.7]
  dnaN (BB4988): DNA polymerase iii, beta chain [K02338; EC 2.7.7.7]
  dnaX (BB1438): DNA polymerase III subunit Tau [K02343; EC 2.7.7.7]
  holA (BB3379): putative DNA polymerase III, delta subunit [K02340; EC 2.7.7.7]
  holB (BB2638): DNA polymerase III, delta' subunit [K02341; EC 2.7.7.7]
  BB1851: putative exonuclease [K02342; EC 2.7.7.7]
  dnaQ (BB4275): DNA polymerase III, epsilon chain [K02342; EC 2.7.7.7]
  BB3737: conserved hypothetical protein [K02339; EC 2.7.7.7]
  BB4601: putative primosomal protein [K04066; EC 5.6.2.4]
  priB (BB1915): primosomal replication protein n [K02686]
